One subsystem of iMOLT4 (opencobra/cobratoolbox), a genome-scale metabolic model of Homo sapiens: 3 reactions and 2 genes.

reaction | equation | compartment | EC | gene rule | PMID
Adenine phosphoribosyltransferase | Adenine + 5-Phospho-alpha-D-ribose 1-diphosphate => AMP + Diphosphate | cytosol | 2.4.2.7, 2.4.2.8 | APRT | -
Guanine phosphoribosyltransferase | 5-Phospho-alpha-D-ribose 1-diphosphate + Guanine => Diphosphate + GMP | cytosol | 2.4.2.22, 2.4.2.7, 2.4.2.8 | HPRT1 | -
Hypoxanthine phosphoribosyltransferase (Hypoxanthine) | 5-Phospho-alpha-D-ribose 1-diphosphate + Hypoxanthine => Diphosphate + IMP | cytosol | 2.4.2.8 | HPRT1 | -

Subsystem: Salvage Pathway